One subsystem of GCA_029023865.1 (dienerlab/2026_strain_course), a genome-scale metabolic model of an organism or community that the file does not name: 5 reactions and 6 genes.

1. murein D,D-carboxypeptidase (murein5p5p) (periplasm), EC 3.4.16.4
   H2O + two linked disacharide pentapeptide murein units (uncrosslinked, middle of chain) <=> D-Alanine + two linked disacharide pentapeptide and tetrapeptide murein units (uncrosslinked, middle of chain)  (cytosol)
   Genes: CP118969_1_1662 or CP118969_1_1971 or CP118969_1_2340 or CP118969_1_2502 or CP118969_1_345 or CP118969_1_388

2. murein D,D-carboxypeptidase (murein5px4p) (periplasm), EC 3.4.16.4
   D-Alanine + two disacharide linked murein units, tetrapeptide corsslinked tetrapeptide (A2pm->D-ala) (middle of chain) => H2O + two disacharide linked murein units, pentapeptide crosslinked tetrapeptide (A2pm->D-ala) (middle of chain)  (cytosol)
   Genes: CP118969_1_1662 or CP118969_1_1971 or CP118969_1_2340 or CP118969_1_2502 or CP118969_1_345 or CP118969_1_388

3. murein D,D-carboxypeptidase (murein5px4px4p) (periplasm), EC 3.4.16.4
   D-Alanine + three disacharide linked murein units (tetrapeptide crosslinked tetrapeptide (A2pm->D-ala) & tetrapeptide corsslinked tetrapeptide (A2pm->D-ala)) (middle of chain) => H2O + three disacharide linked murein units (pentapeptide crosslinked tetrapeptide (A2pm->D-ala) tetrapeptide corsslinked tetrapeptide (A2pm->D-ala)) (middle of chain)  (cytosol)
   Genes: CP118969_1_1662 or CP118969_1_1971 or CP118969_1_2340 or CP118969_1_2502 or CP118969_1_345 or CP118969_1_388

4. murein D,D-carboxypeptidase (murein5p4p) (periplasm), EC 3.4.16.4
   H2O + two linked disacharide pentapeptide and tetrapeptide murein units (uncrosslinked, middle of chain) <=> D-Alanine + two linked disacharide tetrapeptide murein units (uncrosslinked, middle of chain)  (cytosol)
   Genes: CP118969_1_1662 or CP118969_1_1971 or CP118969_1_2340 or CP118969_1_2502 or CP118969_1_345 or CP118969_1_388

5. murein D,D-carboxypeptidase (murein5p3p) (periplasm), EC 3.4.16.4
   H2O + two linked disacharide pentapeptide and tripeptide murein units (uncrosslinked, middle of chain) <=> D-Alanine + two linked disacharide tetrapeptide and tripeptide murein units (uncrosslinked, middle of chain)  (cytosol)
   Genes: CP118969_1_1662 or CP118969_1_1971 or CP118969_1_2340 or CP118969_1_2502 or CP118969_1_345 or CP118969_1_388

Subsystem: peptidoglycan maturation (meso-diaminopimelate containing)